iMS837_modified (MSBIDynamics/SE7942_beta_hydroxyaspartate_GEM): Glycine and Serine Metabolism
Organism: Synechococcus elongatus PCC 7942 = FACHB-805
5 reactions and 5 genes.
The model file names no subsystems; reactions are grouped by the subsystem or pathway that their identifiers have in BiGG, VMH, KEGG or MetaCyc, so a group may be only a fragment of its pathway.

reaction | equation | compartment | EC | gene rule | PMID
PGCD: Phosphoglycerate dehydrogenase | 3-Phospho-D-glycerate + NAD+ => 3-Phosphonooxypyruvate + H+ + NADH | cytosol | 1.1.1.95 | Synpcc7942_1501 | -
PSERT: Phosphoserine transaminase | 3-Phosphonooxypyruvate + L-Glutamate => 2-Oxoglutarate + O-Phospho-L-serine | cytosol | 2.6.1.52 | Synpcc7942_0191 | -
PSP_L: Phosphoserine phosphatase (L-serine) | H2O + O-Phospho-L-serine => Orthophosphate + L-Serine | cytosol | 3.1.3.3 | Synpcc7942_0485 | -
GHMT2r: Glycine hydroxymethyltransferase, reversible | L-Serine + Tetrahydrofolate <=> Glycine + H2O + 5,10-Methylenetetrahydrofolate | cytosol | 2.1.2.1 | Synpcc7942_0282 | -
AGTi: Alanine glyoxylate aminotransferase | L-Alanine + Glyoxylate => Glycine + Pyruvate | cytosol | 2.6.1.44 | Synpcc7942_2160 | -

Genes: Synpcc7942_0485, Synpcc7942_1501, Synpcc7942_0191, Synpcc7942_0282, Synpcc7942_2160